Sphingomonas_sp_MAG_01_testmultiplegenomes (TheMEMOLab/SalmonMicrobialGenomeAtlas_SMGA), a genome-scale metabolic model of an organism or community that the file does not name: subsystems with one or two reactions

Polycyclic aromatic hydrocarbon degradation
- 1-Hydroxy-2-naphthoate + 2 proton + Nicotinamide adenine dinucleotide - reduced + O2 => 1,2-Naphthalenediol + Carbon dioxide + Water + Nicotinamide adenine dinucleotide in the cytosol. Salicylate hydroxylase (EC 1.14.13.1), encoded by Sphingomonas_sp._MAG_01__testmultiplegenomes.RAST.CDS.1772.
- proton + Nicotinamide adenine dinucleotide - reduced + O2 + Salicylic acid, o-Hydroxybenzoic acid => Catechol + Carbon dioxide + Water + Nicotinamide adenine dinucleotide in the cytosol. salicylate,NADH:oxygen oxidoreductase (1-hydroxylating, decarboxylating), encoded by Sphingomonas_sp._MAG_01__testmultiplegenomes.RAST.CDS.1772.

Aminobenzoate degradation
- 4-nitrophenyl phosphate(2-) + Water => proton + hydrogenphosphate + 4-Hydroxynitrobenzene, p-Nitrophenol in the cytosol. 4-Nitrophenyl phosphate phosphohydrolase, encoded by Sphingomonas_sp._MAG_01__testmultiplegenomes.RAST.CDS.3246 or Sphingomonas_sp._MAG_01__testmultiplegenomes.RAST.CDS.261 or Sphingomonas_sp._MAG_01__testmultiplegenomes.RAST.CDS.3283.

Nucleotide salvage pathway
- Adenine + 5-Phospho-alpha-D-ribose 1-diphosphate => AMP + Diphosphate in the cytosol. Adenine Phosphoribosyltransferase (EC 2.4.2.7, 2.4.2.8), encoded by Sphingomonas_sp._MAG_01__testmultiplegenomes.RAST.CDS.2879.
- Guanine + 5-Phospho-alpha-D-ribose 1-diphosphate => GMP + Diphosphate in the cytosol. Guanine Phosphoribosyltransferase (EC 2.4.2.22, 2.4.2.7, 2.4.2.8), encoded by Sphingomonas_sp._MAG_01__testmultiplegenomes.RAST.CDS.1856.

Caprolactam degradation
- Water + hexano-6-lactone <=> 6-Hydroxyhexanoate + proton in the cytosol. epsilon-Caprolactone lactonohydrolase, encoded by Sphingomonas_sp._MAG_01__testmultiplegenomes.RAST.CDS.3733 or Sphingomonas_sp._MAG_01__testmultiplegenomes.RAST.CDS.1999 or Sphingomonas_sp._MAG_01__testmultiplegenomes.RAST.CDS.1993 or Sphingomonas_sp._MAG_01__testmultiplegenomes.RAST.CDS.690 or Sphingomonas_sp._MAG_01__testmultiplegenomes.RAST.CDS.3763 or Sphingomonas_sp._MAG_01__testmultiplegenomes.RAST.CDS.2279.

Methane metabolism
- hydroxymethylglutathione + Nicotinamide adenine dinucleotide <=> S-formylglutathionate(1-) + proton + Nicotinamide adenine dinucleotide - reduced in the cytosol. formaldehyde dehydrogenase (EC 1.1.1, 1.1.1.284), encoded by Sphingomonas_sp._MAG_01__testmultiplegenomes.RAST.CDS.1598.
- S-(hydroxymethyl)glutathione(1-) + Nicotinamide adenine dinucleotide phosphate <=> S-formylglutathionate(1-) + proton + Nicotinamide adenine dinucleotide phosphate - reduced in the cytosol. S-(hydroxymethyl)glutathione:NADP+ oxidoreductase, encoded by Sphingomonas_sp._MAG_01__testmultiplegenomes.RAST.CDS.1598.

Nucleotide sugar metabolism
- dTTP + D-Glucose 1-phosphate + proton => dTDP-glucose(2-) + Diphosphate in the cytosol. Glucose-1-Phosphate Thymidylyltransferase (EC 2.7.7.24), encoded by Sphingomonas_sp._MAG_01__testmultiplegenomes.RAST.CDS.997.
- dTDP-glucose(2-) => dTDP-4-dehydro-6-deoxy-alpha-D-glucose(2-) + Water in the cytosol. DTDPglucose 4, 6-Dehydratase (EC 4.2.1.46), encoded by Sphingomonas_sp._MAG_01__testmultiplegenomes.RAST.CDS.999.

Tetrahydrobiopterin metabolism
- GTP + Water => 7,8-dihydroneopterin 3-triphosphate(4-) + Formate + proton in the cytosol. GTP Cyclohydrolase I (EC 3.5.4.16), encoded by Sphingomonas_sp._MAG_01__testmultiplegenomes.RAST.CDS.1491.
- 4a-hydroxytetrahydrobiopterin => 6,7-dihydrobiopterin + Water in the cytosol. Tetrahydrobiopterin-4A-Carbinolamine Dehydratase, encoded by Sphingomonas_sp._MAG_01__testmultiplegenomes.RAST.CDS.2265.

Miscellaneous
- Carbon dioxide + Water <=> proton + Bicarbonate in the cytosol. Carboxylic Acid Dissociation, encoded by Sphingomonas_sp._MAG_01__testmultiplegenomes.RAST.CDS.731 or Sphingomonas_sp._MAG_01__testmultiplegenomes.RAST.CDS.2794.

Geraniol degradation
- 3-Hydroxy-3-(4-methylpent-3-en-1-yl)glutaryl-CoA <=> 7-Methyl-3-oxo-6-octenoyl-CoA + Acetate in the cytosol. 3-hydroxy-3-(4-methylpent-3-en-1-yl)glutaryl-CoA acetate-lyase, encoded by Sphingomonas_sp._MAG_01__testmultiplegenomes.RAST.CDS.750.

Biosynthesis of siderophore group nonribosomal peptides
- Water + Isochorismate => 2,3-Dihydro-2,3-dihydroxybenzoate + Pyruvate in the cytosol. isochorismatase (EC 3.3.2.1), encoded by Sphingomonas_sp._MAG_01__testmultiplegenomes.RAST.CDS.1488.

Oxidative phosphorylation
- Water + Diphosphate => proton + 2 hydrogenphosphate in the cytosol. Inorganic Diphosphatase (EC 3.6.1.1), encoded by Sphingomonas_sp._MAG_01__testmultiplegenomes.RAST.CDS.1255.

Others
- Nicotinamide adenine dinucleotide phosphate + Protein dithiol <=> proton + Nicotinamide adenine dinucleotide phosphate - reduced + Protein disulfide in the cytosol. NADPH protein-disulfide oxidoreductase, encoded by Sphingomonas_sp._MAG_01__testmultiplegenomes.RAST.CDS.465.
- Water + Peptide-L-methionine + Oxidized thioredoxin <=> Peptide-L-methionine (R)-S-oxide + Reduced thioredoxin in the cytosol. Peptide-methionine thioredoxin-disulfide S-oxidoreductase, encoded by Sphingomonas_sp._MAG_01__testmultiplegenomes.RAST.CDS.1496.

Selenoamino acid metabolism
- ATP + Water + selenomethionine => hydrogenphosphate + Diphosphate + Se-Adenosylselenomethionine in the cytosol. Selenomethionine Adenosyltransferase (EC 2.5.1.6), encoded by Sphingomonas_sp._MAG_01__testmultiplegenomes.RAST.CDS.2190.

Sphingolipid metabolism
- proton + Palmitoyl-CoA (n-C16:0CoA) + L-serine => (2S)-1-hydroxy-3-oxooctadecan-2-aminium + Carbon dioxide + Coenzyme A in the cytosol. Serine C-Palmitoyltransferase (EC 2.3.1.50), encoded by Sphingomonas_sp._MAG_01__testmultiplegenomes.RAST.CDS.3976.

CoA catabolism
- N-[(R)-pantothenoyl]-L-cysteinate + ATP <=> N-((R)-4-Phosphopantothenoyl)-L-cysteine + ADP + proton in the cytosol. ATP:Pantothenate 4-Phosphotransferase (EC 2.7.1.33), encoded by Sphingomonas_sp._MAG_01__testmultiplegenomes.RAST.CDS.2693.